KBase model GCF_000305935.1: Pentose phosphate pathway
Organism: Thermacetogenium phaeum DSM 12270
8 reactions and 8 genes.
The model file names no subsystems; reactions are grouped by the subsystem or pathway that their identifiers have in BiGG, VMH, KEGG or MetaCyc, so a group may be only a fragment of its pathway.

1. 2-Deoxy-D-ribose 1-phosphate 1,5-phosphomutase, EC 5.4.2.7
   deoxyribose-1-phosphate <=> deoxyribose-5-phosphate  (cytosol)
   Genes: TPH_RS08020

2. 2-deoxy-D-ribose-5-phosphate acetaldehyde-lyase (D-glyceraldehyde-3-phosphate-forming), EC 4.1.2.4
   deoxyribose-5-phosphate <=> Acetaldehyde + Glyceraldehyde3-phosphate  (cytosol)
   Genes: TPH_RS11270

3. sedoheptulose-7-phosphate:D-glyceraldehyde-3-phosphate glyceronetransferase, EC 2.2.1.2
   Glyceraldehyde3-phosphate + Sedoheptulose7-phosphate <=> D-fructose-6-phosphate + D-Erythrose4-phosphate  (cytosol)
   Genes: TPH_RS13800

4. Sedoheptulose-7-phosphate:D-glyceraldehyde-3-phosphate glycolaldehyde transferase, EC 2.2.1.1
   Glyceraldehyde3-phosphate + Sedoheptulose7-phosphate <=> ribose-5-phosphate + D-Xylulose5-phosphate  (cytosol)
   Genes: TPH_RS03300 or TPH_RS03295

5. D-ribose-5-phosphate aldose-ketose-isomerase, EC 5.3.1.6
   ribose-5-phosphate <=> D-Ribulose5-phosphate  (cytosol)
   Genes: TPH_RS13640

6. D-Ribulose-5-phosphate 3-epimerase, EC 5.1.3.1
   D-Ribulose5-phosphate <=> D-Xylulose5-phosphate  (cytosol)
   Genes: TPH_RS07105

7. ATP:D-ribose-5-phosphate diphosphotransferase, EC 2.7.6.1
   ATP + ribose-5-phosphate <=> AMP + H+ + PRPP  (cytosol)
   Genes: TPH_RS14040

8. D-Ribose 1,5-phosphomutase, EC 5.4.2.2, 5.4.2.7
   Ribose 1-phosphate <=> ribose-5-phosphate  (cytosol)
   Genes: TPH_RS08020